ATP-driven transport in an organism or community that the file does not name
Subsystem of SRR9274842.asm1 (Gibbons-Lab/2021_microbiome_course_data), a genome-scale metabolic model of an organism or community that the file does not name. It holds 10 reactions and 7 genes.
The model file names no subsystems; reactions are grouped by the subsystem or pathway that their identifiers have in BiGG, VMH, KEGG or MetaCyc, so a group may be only a fragment of its pathway.

reaction | equation | compartment | EC | gene rule | PMID
ARGabc: L-arginine transport via ABC system | L-Arginine [extracellular space] + ATP [cytosol] + H2O [cytosol] -> ADP [cytosol] + L-Arginine [cytosol] + H+ [cytosol] + Phosphate [cytosol] | several | 3.6.3.21 | k141_185_23 or k141_239_19 or k141_320_146 or k141_361_11 or k141_48_38 | -
ASNabc: L-asparagine transport via ABC system | L-Asparagine [extracellular space] + ATP [cytosol] + H2O [cytosol] -> ADP [cytosol] + L-Asparagine [cytosol] + H+ [cytosol] + Phosphate [cytosol] | several | - | k141_239_19 or k141_320_146 or k141_48_38 | -
GLYabc: Glycine transport via ABC system | ATP [cytosol] + Glycine [extracellular space] + H2O [cytosol] -> ADP [cytosol] + Glycine [cytosol] + H+ [cytosol] + Phosphate [cytosol] | several | - | k141_239_19 or k141_320_146 or k141_48_38 | -
LYSabc: L-lysine transport via ABC system | ATP [cytosol] + H2O [cytosol] + L-Lysine [extracellular space] -> ADP [cytosol] + H+ [cytosol] + L-Lysine [cytosol] + Phosphate [cytosol] | several | 3.6.3.21 | k141_239_19 or k141_320_146 or k141_48_38 | -
NAabc | ATP [cytosol] + H2O [cytosol] + Sodium [extracellular space] -> ADP [cytosol] + H+ [cytosol] + Sodium [cytosol] + Phosphate [cytosol] | several | - | k141_100_103 | -
PHEabc | ATP [cytosol] + H2O [cytosol] + L-Phenylalanine [extracellular space] -> ADP [cytosol] + H+ [cytosol] + L-Phenylalanine [cytosol] + Phosphate [cytosol] | several | - | k141_239_19 or k141_320_146 or k141_48_38 | -
SERabc: L-serine transport via ABC system | ATP [cytosol] + H2O [cytosol] + L-Serine [extracellular space] -> ADP [cytosol] + H+ [cytosol] + Phosphate [cytosol] + L-Serine [cytosol] | several | - | k141_239_19 or k141_320_146 or k141_48_38 | -
THRabc: L-threonine transport via ABC system | ATP [cytosol] + H2O [cytosol] + L-Threonine [extracellular space] -> ADP [cytosol] + H+ [cytosol] + Phosphate [cytosol] + L-Threonine [cytosol] | several | - | k141_239_19 or k141_320_146 or k141_38_10 or k141_48_38 | -
TRPabc | ATP [cytosol] + H2O [cytosol] + L-Tryptophan [extracellular space] -> ADP [cytosol] + H+ [cytosol] + Phosphate [cytosol] + L-Tryptophan [cytosol] | several | - | k141_239_19 or k141_320_146 or k141_48_38 | -
TYRabc | ATP [cytosol] + H2O [cytosol] + L-Tyrosine [extracellular space] -> ADP [cytosol] + H+ [cytosol] + Phosphate [cytosol] + L-Tyrosine [cytosol] | several | - | k141_239_19 or k141_320_146 or k141_48_38 | -